ecModel_batch (SysBioChalmers/EnzymeConstrained_humanModels): Purine metabolism (part 1 of 2)
Organism: Homo sapiens
452 reactions and 95 genes.

- ADP + H2O -> pmet_HMR_3998 in the cytosol. (arm), encoded by ENTPD1 or CANT1 or ENTPD5 or ENTPD4 or ENTPD6.
- pmet_HMR_3998 [cytosol] + 3.5935e-06 prot_P49961 [extracellular] -> AMP [cytosol] + H+ [cytosol] + Pi [cytosol]. (No1), encoded by ENTPD1.
- pmet_HMR_3998 [cytosol] + 1.1671e-06 prot_Q8WVQ1 [extracellular] -> AMP [cytosol] + H+ [cytosol] + Pi [cytosol]. (No2), encoded by CANT1.
- pmet_HMR_3998 [cytosol] + 1.1671e-06 prot_O75356 [extracellular] -> AMP [cytosol] + H+ [cytosol] + Pi [cytosol]. (No3), encoded by ENTPD5.
- pmet_HMR_3998 [cytosol] + 1.1671e-06 prot_Q9Y227 [extracellular] -> AMP [cytosol] + H+ [cytosol] + Pi [cytosol]. (No4), encoded by ENTPD4.
- pmet_HMR_3998 [cytosol] + 1.1671e-06 prot_O75354 [extracellular] -> AMP [cytosol] + H+ [cytosol] + Pi [cytosol]. (No5), encoded by ENTPD6.
- ATP -> pmet_HMR_4000 in the cytosol. (arm), encoded by ADCY7 or ADCY3 or NPR2 or ADCY9 or ADCY6.
- pmet_HMR_4000 [cytosol] + 8.1699e-06 prot_P51828 [extracellular] -> cAMP [cytosol] + PPi [cytosol]. (No1), encoded by ADCY7.
- cAMP + H2O -> pmet_HMR_4014 in the cytosol. (arm), encoded by PDE4A or PDE8A or ENSG00000112541 or PDE4D or PDE6B or IL18BP or PDE5A or PDE1C or PDE6D or PDE4B or PDE7A.
- pmet_HMR_4014 [cytosol] + 4.1459e-05 prot_P27815 [extracellular] -> AMP [cytosol] + H+ [cytosol]. (No1), encoded by PDE4A.
- pmet_HMR_4014 [cytosol] + 4.1459e-05 prot_O60658 [extracellular] -> AMP [cytosol] + H+ [cytosol]. (No2), encoded by PDE8A.
- pmet_HMR_4014 [cytosol] + 4.8991e-07 prot_Q9Y233 [extracellular] -> AMP [cytosol] + H+ [cytosol]. (No3), encoded by ENSG00000112541.
- pmet_HMR_4014 [cytosol] + 4.1459e-05 prot_Q08499 [extracellular] -> AMP [cytosol] + H+ [cytosol]. (No4), encoded by PDE4D.
- pmet_HMR_4014 [cytosol] + 6.3131e-08 prot_P35913 [extracellular] -> AMP [cytosol] + H+ [cytosol]. (No5), encoded by PDE6B.
- pmet_HMR_4014 [cytosol] + 4.1459e-05 prot_O95998 [extracellular] -> AMP [cytosol] + H+ [cytosol]. (No6), encoded by IL18BP.
- pmet_HMR_4014 [cytosol] + 6.3131e-08 prot_O76074 [extracellular] -> AMP [cytosol] + H+ [cytosol]. (No7), encoded by PDE5A.
- pmet_HMR_4014 [cytosol] + 4.8991e-07 prot_Q14123 [extracellular] -> AMP [cytosol] + H+ [cytosol]. (No8), encoded by PDE1C.
- pmet_HMR_4014 [cytosol] + 4.1459e-05 prot_O43924 [extracellular] -> AMP [cytosol] + H+ [cytosol]. (No9), encoded by PDE6D.
- pmet_HMR_4014 [cytosol] + 4.1459e-05 prot_Q07343 [extracellular] -> AMP [cytosol] + H+ [cytosol]. (No10), encoded by PDE4B.
- pmet_HMR_4014 [cytosol] + 4.1459e-05 prot_Q13946 [extracellular] -> AMP [cytosol] + H+ [cytosol]. (No11), encoded by PDE7A.
- pmet_HMR_4000 [cytosol] + 8.1699e-06 prot_O60266 [extracellular] -> cAMP [cytosol] + PPi [cytosol]. (No2), encoded by ADCY3.
- pmet_HMR_4000 [cytosol] + 9.6787e-06 prot_P20594 [extracellular] -> cAMP [cytosol] + PPi [cytosol]. (No3), encoded by NPR2.
- pmet_HMR_4000 [cytosol] + 8.1699e-06 prot_O60503 [extracellular] -> cAMP [cytosol] + PPi [cytosol]. (No4), encoded by ADCY9.
- pmet_HMR_4000 [cytosol] + 8.1699e-06 prot_O43306 [extracellular] -> cAMP [cytosol] + PPi [cytosol]. (No5), encoded by ADCY6.
- 2 ADP -> pmet_HMR_4002 in the cytosol. (arm), encoded by AK2 or AK6 or AK1 or AK7 or AK3 or AK5 or AK9 or AK4 or AK8 or TAF9.
- pmet_HMR_4002 [cytosol] + 7.0952e-07 prot_P54819 [extracellular] -> AMP [cytosol] + ATP [cytosol]. (No1), encoded by AK2.
- pmet_HMR_4002 [cytosol] + 7.0952e-07 prot_Q9Y3D8 [extracellular] -> AMP [cytosol] + ATP [cytosol]. (No2), encoded by AK6.
- pmet_HMR_4002 [cytosol] + 7.0952e-07 prot_P00568 [extracellular] -> AMP [cytosol] + ATP [cytosol]. (No3), encoded by AK1.
- pmet_HMR_4002 [cytosol] + 7.0952e-07 prot_Q96M32 [extracellular] -> AMP [cytosol] + ATP [cytosol]. (No4), encoded by AK7.
- pmet_HMR_4002 [cytosol] + 2.3742e-06 prot_Q9UIJ7 [extracellular] -> AMP [cytosol] + ATP [cytosol]. (No5), encoded by AK3.
- pmet_HMR_4002 [cytosol] + 7.0952e-07 prot_Q9Y6K8 [extracellular] -> AMP [cytosol] + ATP [cytosol]. (No6), encoded by AK5.
- pmet_HMR_4002 [cytosol] + 5.5556e-07 prot_Q5TCS8 [extracellular] -> AMP [cytosol] + ATP [cytosol]. (No7), encoded by AK9.
- pmet_HMR_4002 [cytosol] + 1.9841e-07 prot_P27144 [extracellular] -> AMP [cytosol] + ATP [cytosol]. (No8), encoded by AK4.
- pmet_HMR_4002 [cytosol] + 7.0952e-07 prot_Q96MA6 [extracellular] -> AMP [cytosol] + ATP [cytosol]. (No9), encoded by AK8.
- 2 ADP -> pmet_HMR_4004 in the mitochondria. (arm), encoded by AK2 or AK6 or AK1 or AK7 or AK3 or AK5 or AK9 or AK4 or AK8 or TAF9.
- 7.0952e-07 prot_P54819 [extracellular] + pmet_HMR_4004 [mitochondria] -> AMP [mitochondria] + ATP [mitochondria]. (No1), encoded by AK2.
- 7.0952e-07 prot_Q9Y3D8 [extracellular] + pmet_HMR_4004 [mitochondria] -> AMP [mitochondria] + ATP [mitochondria]. (No2), encoded by AK6.
- 7.0952e-07 prot_P00568 [extracellular] + pmet_HMR_4004 [mitochondria] -> AMP [mitochondria] + ATP [mitochondria]. (No3), encoded by AK1.
- 7.0952e-07 prot_Q96M32 [extracellular] + pmet_HMR_4004 [mitochondria] -> AMP [mitochondria] + ATP [mitochondria]. (No4), encoded by AK7.
- 2.3742e-06 prot_Q9UIJ7 [extracellular] + pmet_HMR_4004 [mitochondria] -> AMP [mitochondria] + ATP [mitochondria]. (No5), encoded by AK3.
- 7.0952e-07 prot_Q9Y6K8 [extracellular] + pmet_HMR_4004 [mitochondria] -> AMP [mitochondria] + ATP [mitochondria]. (No6), encoded by AK5.
- 5.5556e-07 prot_Q5TCS8 [extracellular] + pmet_HMR_4004 [mitochondria] -> AMP [mitochondria] + ATP [mitochondria]. (No7), encoded by AK9.
- 1.9841e-07 prot_P27144 [extracellular] + pmet_HMR_4004 [mitochondria] -> AMP [mitochondria] + ATP [mitochondria]. (No8), encoded by AK4.
- 7.0952e-07 prot_Q96MA6 [extracellular] + pmet_HMR_4004 [mitochondria] -> AMP [mitochondria] + ATP [mitochondria]. (No9), encoded by AK8.
- AMP + H2O -> pmet_HMR_4010 in the cytosol. (arm), encoded by NT5C2 or NT5C3A or NT5C or NT5E or NT5C3B or RBAK or NT5M.
- pmet_HMR_4010 [cytosol] + 9.6117e-07 prot_P49902 [extracellular] -> adenosine [cytosol] + Pi [cytosol]. (No1), encoded by NT5C2.
- adenosine + ATP -> pmet_HMR_4012 in the cytosol. (arm), encoded by ADK or DCK.
- pmet_HMR_4012 [cytosol] + 0.00055556 prot_P55263 [extracellular] -> ADP [cytosol] + AMP [cytosol] + H+ [cytosol]. (No1), encoded by ADK.
- pmet_HMR_4012 [cytosol] + 0.00069444 prot_P27707 [extracellular] -> ADP [cytosol] + AMP [cytosol] + H+ [cytosol]. (No2), encoded by DCK.
- adenosine [cytosol] + H2O [cytosol] + 1.5432e-06 prot_P00813 [extracellular] -> inosine [cytosol] + NH3 [cytosol]. (No1), encoded by ADA.
- inosine [cytosol] + Pi [cytosol] + 4.9603e-06 prot_P00491 [extracellular] -> hypoxanthine [cytosol] + ribose-1-phosphate [cytosol]. (No1), encoded by PNP.
- 2-deoxy-D-ribose-1-phosphate + hypoxanthine -> pmet_HMR_4709 in the cytosol. (arm), encoded by TYMP or PNP.
- 3.3875e-05 prot_P19971 [extracellular] + pmet_HMR_4709 [cytosol] -> deoxyinosine [cytosol] + Pi [cytosol]. (No1), encoded by TYMP.
- deoxyinosine + Pi -> pmet_HMR_4709_REV in the cytosol. (reversible) (arm), encoded by TYMP or PNP.
- 3.3875e-05 prot_P19971 [extracellular] + pmet_HMR_4709_REV [cytosol] -> 2-deoxy-D-ribose-1-phosphate [cytosol] + hypoxanthine [cytosol]. (reversible) (No1), encoded by TYMP.
- 2-deoxy-D-ribose-1-phosphate + guanine -> pmet_HMR_4603 in the cytosol. (arm), encoded by TYMP or PNP.
- pmet_HMR_4603 [cytosol] + 3.3875e-05 prot_P19971 [extracellular] -> deoxyguanosine [cytosol] + Pi [cytosol]. (No1), encoded by TYMP.
- ATP [cytosol] + deoxyguanosine [cytosol] + 9.2593e-05 prot_Q16854 [extracellular] -> ADP [cytosol] + dGMP [cytosol] + H+ [cytosol]. (No1), encoded by DGUOK.
- dGMP + H2O -> pmet_HMR_4602 in the cytosol. (arm), encoded by NT5C2 or NT5C3A or NT5C or NT5E or NT5C3B or RBAK or NT5M.
- 9.6117e-07 prot_P49902 [extracellular] + pmet_HMR_4602 [cytosol] -> deoxyguanosine [cytosol] + Pi [cytosol]. (No1), encoded by NT5C2.
- deoxyguanosine + Pi -> pmet_HMR_4603_REV in the cytosol. (reversible) (arm), encoded by TYMP or PNP.
- 3.3875e-05 prot_P19971 [extracellular] + pmet_HMR_4603_REV [cytosol] -> 2-deoxy-D-ribose-1-phosphate [cytosol] + guanine [cytosol]. (reversible) (No1), encoded by TYMP.
- 2-deoxy-D-ribose-1-phosphate + adenine -> pmet_HMR_4695 in the cytosol. (arm), encoded by TYMP or PNP.
- 3.3875e-05 prot_P19971 [extracellular] + pmet_HMR_4695 [cytosol] -> deoxyadenosine [cytosol] + Pi [cytosol]. (No1), encoded by TYMP.
- deoxyadenosine [cytosol] + H2O [cytosol] + 1.5432e-06 prot_P00813 [extracellular] -> deoxyinosine [cytosol] + NH3 [cytosol]. (No1), encoded by ADA.
- deoxyadenosine + Pi -> pmet_HMR_4695_REV in the cytosol. (reversible) (arm), encoded by TYMP or PNP.
- 3.3875e-05 prot_P19971 [extracellular] + pmet_HMR_4695_REV [cytosol] -> 2-deoxy-D-ribose-1-phosphate [cytosol] + adenine [cytosol]. (reversible) (No1), encoded by TYMP.
- adenine [cytosol] + PRPP [cytosol] + 9.9206e-05 prot_P07741 [extracellular] -> AMP [cytosol] + PPi [cytosol]. (reversible) (No1), encoded by APRT.
- 2.5253e-06 prot_P00491 [extracellular] + pmet_HMR_4695_REV [cytosol] -> 2-deoxy-D-ribose-1-phosphate [cytosol] + adenine [cytosol]. (reversible) (No2), encoded by PNP.
- 2.5253e-06 prot_P00491 [extracellular] + pmet_HMR_4695 [cytosol] -> deoxyadenosine [cytosol] + Pi [cytosol]. (No2), encoded by PNP.
- guanine [cytosol] + PRPP [cytosol] + 1.0893e-05 prot_P00492 [extracellular] -> GMP [cytosol] + PPi [cytosol]. (reversible) (No1), encoded by HPRT1.
- GMP + H+ + NADPH -> pmet_HMR_4419 in the cytosol. (arm), encoded by GMPR2 or GMPR.
- pmet_HMR_4419 [cytosol] + 0.00028011 prot_Q9P2T1 [extracellular] -> IMP [cytosol] + NADP+ [cytosol] + NH3 [cytosol]. (No1), encoded by GMPR2.
- H2O + IMP + NAD+ -> pmet_HMR_4040 in the cytosol. (arm), encoded by IMPDH1 or IMPDH2.
- pmet_HMR_4040 [cytosol] + 0.00023148 prot_P20839 [extracellular] -> H+ [cytosol] + NADH [cytosol] + xanthosine-5-phosphate [cytosol]. (No1), encoded by IMPDH1.
- ATP [cytosol] + glutamine [cytosol] + H2O [cytosol] + xanthosine-5-phosphate [cytosol] + 0.00064599 prot_P49915 [extracellular] -> AMP [cytosol] + glutamate [cytosol] + GMP [cytosol] + 2 H+ [cytosol] + PPi [cytosol]. (No1), encoded by GMPS.
- GMP + H2O -> pmet_HMR_4449 in the cytosol. (arm), encoded by NT5C2 or NT5C3A or NT5C or NT5E or NT5C3B or RBAK or NT5M.
- 9.6117e-07 prot_P49902 [extracellular] + pmet_HMR_4449 [cytosol] -> guanosine [cytosol] + Pi [cytosol]. (No1), encoded by NT5C2.
- guanosine [cytosol] + Pi [cytosol] + 8.9606e-06 prot_P00491 [extracellular] -> guanine [cytosol] + ribose-1-phosphate [cytosol]. (No1), encoded by PNP.
- guanine [cytosol] + ribose-1-phosphate [cytosol] + 5.787e-06 prot_P00491 [extracellular] -> guanosine [cytosol] + Pi [cytosol]. (reversible) (No1), encoded by PNP.
- hypoxanthine [cytosol] + ribose-1-phosphate [cytosol] + 2.5253e-06 prot_P00491 [extracellular] -> inosine [cytosol] + Pi [cytosol]. (reversible) (No1), encoded by PNP.
- ribose-1-phosphate [cytosol] + xanthine [cytosol] + 2.5253e-06 prot_P00491 [extracellular] -> Pi [cytosol] + xanthosine [cytosol]. (reversible) (No1), encoded by PNP.
- Pi [cytosol] + xanthosine [cytosol] + 6.9444e-05 prot_P00491 [extracellular] -> ribose-1-phosphate [cytosol] + xanthine [cytosol]. (No1), encoded by PNP.
- PRPP [cytosol] + xanthine [cytosol] + 9.5785e-05 prot_P00492 [extracellular] -> PPi [cytosol] + xanthosine-5-phosphate [cytosol]. (No1), encoded by HPRT1.
- ATP [cytosol] + NH3 [cytosol] + xanthosine-5-phosphate [cytosol] + 0.00029773 prot_P49915 [extracellular] -> AMP [cytosol] + GMP [cytosol] + H+ [cytosol] + PPi [cytosol]. (No1), encoded by GMPS.
- GMP [cytosol] + PPi [cytosol] + 4.7893e-05 prot_P00492 [extracellular] -> guanine [cytosol] + PRPP [cytosol]. (No1), encoded by HPRT1.
- glutamine [cytosol] + H2O [cytosol] + PRPP [cytosol] + 0.011223 prot_Q06203 [extracellular] -> 5-phosphoribosylamine [cytosol] + glutamate [cytosol] + PPi [cytosol]. (No1), encoded by PPAT.
- 5-phosphoribosylamine [cytosol] + ATP [cytosol] + glycine [cytosol] + 3.7037e-05 prot_P22102 [extracellular] -> ADP [cytosol] + GAR [cytosol] + H+ [cytosol] + Pi [cytosol]. (No1), encoded by GART.
- hypoxanthine [cytosol] + PRPP [cytosol] + 3.268e-05 prot_P00492 [extracellular] -> IMP [cytosol] + PPi [cytosol]. (reversible) (No1), encoded by HPRT1.
- aspartate + GTP + IMP -> pmet_HMR_4042 in the cytosol. (arm), encoded by ADSS2 or ADSS1.
- pmet_HMR_4042 [cytosol] + 5.0505e-05 prot_P30520 [extracellular] -> adenylosuccinate [cytosol] + GDP [cytosol] + 2 H+ [cytosol] + Pi [cytosol]. (No1), encoded by ADSS2.
- adenylosuccinate -> pmet_HMR_4412_REV in the cytosol. (reversible) (arm), encoded by TNRC6B or ADSL.
- 0.00015964 prot_Q9UPQ9 [extracellular] + pmet_HMR_4412_REV [cytosol] -> AMP [cytosol] + fumarate [cytosol]. (reversible) (No1), encoded by TNRC6B.
- AMP + fumarate -> pmet_HMR_4412 in the cytosol. (arm), encoded by TNRC6B or ADSL.
- pmet_HMR_4412 [cytosol] + 9.5785e-05 prot_Q9UPQ9 [extracellular] -> adenylosuccinate [cytosol]. (No1), encoded by TNRC6B.
- pmet_HMR_4412 [cytosol] + 9.5785e-05 prot_P30566 [extracellular] -> adenylosuccinate [cytosol]. (No2), encoded by ADSL.
- AICAR + fumarate -> pmet_HMR_4812 in the cytosol. (arm), encoded by TNRC6B or ADSL.
- 9.5785e-05 prot_Q9UPQ9 [extracellular] + pmet_HMR_4812 [cytosol] -> SAICAR [cytosol]. (No1), encoded by TNRC6B.
- SAICAR -> pmet_HMR_4812_REV in the cytosol. (reversible) (arm), encoded by TNRC6B or ADSL.
- 3.11e-06 prot_Q9UPQ9 [extracellular] + pmet_HMR_4812_REV [cytosol] -> AICAR [cytosol] + fumarate [cytosol]. (reversible) (No1), encoded by TNRC6B.
- 10-formyl-THF [cytosol] + AICAR [cytosol] + 3.23e-05 prot_P31939 [extracellular] -> FAICAR [cytosol] + THF [cytosol]. (No1), encoded by ATIC.
- FAICAR [cytosol] + 3.23e-05 prot_P31939 [extracellular] -> H2O [cytosol] + IMP [cytosol]. (No1), encoded by ATIC.
- H2O + IMP -> pmet_HMR_4417 in the cytosol. (arm), encoded by NT5C2 or NT5C3A or NT5C or NT5E or NT5C3B or RBAK or NT5M.
- 9.6117e-07 prot_P49902 [extracellular] + pmet_HMR_4417 [cytosol] -> inosine [cytosol] + Pi [cytosol]. (No1), encoded by NT5C2.
- 9.6117e-07 prot_Q9H0P0 [extracellular] + pmet_HMR_4417 [cytosol] -> inosine [cytosol] + Pi [cytosol]. (No2), encoded by NT5C3A.
- 2.8607e-07 prot_Q8TCD5 [extracellular] + pmet_HMR_4417 [cytosol] -> inosine [cytosol] + Pi [cytosol]. (No3), encoded by NT5C.
- 9.6117e-07 prot_P21589 [extracellular] + pmet_HMR_4417 [cytosol] -> inosine [cytosol] + Pi [cytosol]. (No4), encoded by NT5E.
- 9.6117e-07 prot_Q969T7 [extracellular] + pmet_HMR_4417 [cytosol] -> inosine [cytosol] + Pi [cytosol]. (No5), encoded by NT5C3B.
- 2.8607e-07 prot_Q9NYW8 [extracellular] + pmet_HMR_4417 [cytosol] -> inosine [cytosol] + Pi [cytosol]. (No6), encoded by RBAK.
- 2.8607e-07 prot_Q9NPB1 [extracellular] + pmet_HMR_4417 [cytosol] -> inosine [cytosol] + Pi [cytosol]. (No7), encoded by NT5M.
- IMP [cytosol] + PPi [cytosol] + 0.0073099 prot_P00492 [extracellular] -> hypoxanthine [cytosol] + PRPP [cytosol]. (No1), encoded by HPRT1.
- H2O [cytosol] + IMP [cytosol] + 3.23e-05 prot_P31939 [extracellular] -> FAICAR [cytosol]. (reversible) (No1), encoded by ATIC.
- FAICAR [cytosol] + THF [cytosol] + 3.23e-05 prot_P31939 [extracellular] -> 10-formyl-THF [cytosol] + AICAR [cytosol]. (reversible) (No1), encoded by ATIC.
- 3.11e-06 prot_P30566 [extracellular] + pmet_HMR_4812_REV [cytosol] -> AICAR [cytosol] + fumarate [cytosol]. (reversible) (No2), encoded by ADSL.
- 9.5785e-05 prot_P30566 [extracellular] + pmet_HMR_4812 [cytosol] -> SAICAR [cytosol]. (No2), encoded by ADSL.
- 0.00015964 prot_P30566 [extracellular] + pmet_HMR_4412_REV [cytosol] -> AMP [cytosol] + fumarate [cytosol]. (reversible) (No2), encoded by ADSL.
- pmet_HMR_4042 [cytosol] + 5.0505e-05 prot_Q8N142 [extracellular] -> adenylosuccinate [cytosol] + GDP [cytosol] + 2 H+ [cytosol] + Pi [cytosol]. (No2), encoded by ADSS1.
- ATP [cytosol] + GMP [cytosol] + 1.8519e-07 prot_Q16774 [extracellular] -> ADP [cytosol] + GDP [cytosol]. (reversible) (No1), encoded by GUK1.
- H2O + xanthosine-5-phosphate -> pmet_HMR_4705 in the cytosol. (arm), encoded by NT5C2 or NT5C3A or NT5C or NT5E or NT5C3B or RBAK or NT5M.
- 9.6117e-07 prot_P49902 [extracellular] + pmet_HMR_4705 [cytosol] -> Pi [cytosol] + xanthosine [cytosol]. (No1), encoded by NT5C2.
- 9.6117e-07 prot_Q9H0P0 [extracellular] + pmet_HMR_4705 [cytosol] -> Pi [cytosol] + xanthosine [cytosol]. (No2), encoded by NT5C3A.
- 2.8607e-07 prot_Q8TCD5 [extracellular] + pmet_HMR_4705 [cytosol] -> Pi [cytosol] + xanthosine [cytosol]. (No3), encoded by NT5C.
- 9.6117e-07 prot_P21589 [extracellular] + pmet_HMR_4705 [cytosol] -> Pi [cytosol] + xanthosine [cytosol]. (No4), encoded by NT5E.
- 9.6117e-07 prot_Q969T7 [extracellular] + pmet_HMR_4705 [cytosol] -> Pi [cytosol] + xanthosine [cytosol]. (No5), encoded by NT5C3B.
- 2.8607e-07 prot_Q9NYW8 [extracellular] + pmet_HMR_4705 [cytosol] -> Pi [cytosol] + xanthosine [cytosol]. (No6), encoded by RBAK.
- 2.8607e-07 prot_Q9NPB1 [extracellular] + pmet_HMR_4705 [cytosol] -> Pi [cytosol] + xanthosine [cytosol]. (No7), encoded by NT5M.
- 9.6117e-07 prot_Q9H0P0 [extracellular] + pmet_HMR_4449 [cytosol] -> guanosine [cytosol] + Pi [cytosol]. (No2), encoded by NT5C3A.
- 2.8607e-07 prot_Q8TCD5 [extracellular] + pmet_HMR_4449 [cytosol] -> guanosine [cytosol] + Pi [cytosol]. (No3), encoded by NT5C.
- 9.6117e-07 prot_P21589 [extracellular] + pmet_HMR_4449 [cytosol] -> guanosine [cytosol] + Pi [cytosol]. (No4), encoded by NT5E.
- 9.6117e-07 prot_Q969T7 [extracellular] + pmet_HMR_4449 [cytosol] -> guanosine [cytosol] + Pi [cytosol]. (No5), encoded by NT5C3B.
- 2.8607e-07 prot_Q9NYW8 [extracellular] + pmet_HMR_4449 [cytosol] -> guanosine [cytosol] + Pi [cytosol]. (No6), encoded by RBAK.
- 2.8607e-07 prot_Q9NPB1 [extracellular] + pmet_HMR_4449 [cytosol] -> guanosine [cytosol] + Pi [cytosol]. (No7), encoded by NT5M.
- pmet_HMR_4040 [cytosol] + 0.00023148 prot_P12268 [extracellular] -> H+ [cytosol] + NADH [cytosol] + xanthosine-5-phosphate [cytosol]. (No2), encoded by IMPDH2.
- pmet_HMR_4419 [cytosol] + 0.00028011 prot_P36959 [extracellular] -> IMP [cytosol] + NADP+ [cytosol] + NH3 [cytosol]. (No2), encoded by GMPR.
- 2.5253e-06 prot_P00491 [extracellular] + pmet_HMR_4603_REV [cytosol] -> 2-deoxy-D-ribose-1-phosphate [cytosol] + guanine [cytosol]. (reversible) (No2), encoded by PNP.
- 9.6117e-07 prot_Q9H0P0 [extracellular] + pmet_HMR_4602 [cytosol] -> deoxyguanosine [cytosol] + Pi [cytosol]. (No2), encoded by NT5C3A.
- 2.8607e-07 prot_Q8TCD5 [extracellular] + pmet_HMR_4602 [cytosol] -> deoxyguanosine [cytosol] + Pi [cytosol]. (No3), encoded by NT5C.
- 9.6117e-07 prot_P21589 [extracellular] + pmet_HMR_4602 [cytosol] -> deoxyguanosine [cytosol] + Pi [cytosol]. (No4), encoded by NT5E.
- 9.6117e-07 prot_Q969T7 [extracellular] + pmet_HMR_4602 [cytosol] -> deoxyguanosine [cytosol] + Pi [cytosol]. (No5), encoded by NT5C3B.
- 2.8607e-07 prot_Q9NYW8 [extracellular] + pmet_HMR_4602 [cytosol] -> deoxyguanosine [cytosol] + Pi [cytosol]. (No6), encoded by RBAK.
- 2.8607e-07 prot_Q9NPB1 [extracellular] + pmet_HMR_4602 [cytosol] -> deoxyguanosine [cytosol] + Pi [cytosol]. (No7), encoded by NT5M.
- ATP [cytosol] + dGMP [cytosol] + 5.4466e-07 prot_Q16774 [extracellular] -> ADP [cytosol] + dGDP [cytosol]. (reversible) (No1), encoded by GUK1.
- dGDP [cytosol] + H+ [cytosol] + PEP [cytosol] + 2.3501e-07 prot_P14618 [extracellular] -> dGTP [cytosol] + pyruvate [cytosol]. (No1), encoded by PKM.
- ADP + dGTP -> pmet_HMR_4570 in the cytosol. (arm), encoded by NME1-NME2 or NME3 or NME4 or NME5 or NME7 or NME6 or NME1 or NME2.
- 1.9841e-07 prot_Q13232 [extracellular] + pmet_HMR_4570 [cytosol] -> ATP [cytosol] + dGDP [cytosol]. (No1), encoded by NME3.
- ADP [cytosol] + dGDP [cytosol] + 2.1368e-06 prot_Q16774 [extracellular] -> ATP [cytosol] + dGMP [cytosol]. (No1), encoded by GUK1.
- ATP + dGDP -> pmet_HMR_4570_REV in the cytosol. (reversible) (arm), encoded by NME1-NME2 or NME3 or NME4 or NME5 or NME7 or NME6 or NME1 or NME2.
- 1.0522e-06 prot_Q13232 [extracellular] + pmet_HMR_4570_REV [cytosol] -> ADP [cytosol] + dGTP [cytosol]. (reversible) (No1), encoded by NME3.
- 1.0522e-06 prot_O00746 [extracellular] + pmet_HMR_4570_REV [cytosol] -> ADP [cytosol] + dGTP [cytosol]. (reversible) (No2), encoded by NME4.
- 1.0522e-06 prot_P56597 [extracellular] + pmet_HMR_4570_REV [cytosol] -> ADP [cytosol] + dGTP [cytosol]. (reversible) (No3), encoded by NME5.
- 1.0522e-06 prot_Q9Y5B8 [extracellular] + pmet_HMR_4570_REV [cytosol] -> ADP [cytosol] + dGTP [cytosol]. (reversible) (No4), encoded by NME7.
- 1.0522e-06 prot_O75414 [extracellular] + pmet_HMR_4570_REV [cytosol] -> ADP [cytosol] + dGTP [cytosol]. (reversible) (No5), encoded by NME6.
- 1.0522e-06 prot_P15531 [extracellular] + pmet_HMR_4570_REV [cytosol] -> ADP [cytosol] + dGTP [cytosol]. (reversible) (No6), encoded by NME1.
- 1.0522e-06 prot_P22392 [extracellular] + pmet_HMR_4570_REV [cytosol] -> ADP [cytosol] + dGTP [cytosol]. (reversible) (No7), encoded by NME2.
- 1.9841e-07 prot_O00746 [extracellular] + pmet_HMR_4570 [cytosol] -> ATP [cytosol] + dGDP [cytosol]. (No2), encoded by NME4.
- 1.9841e-07 prot_P56597 [extracellular] + pmet_HMR_4570 [cytosol] -> ATP [cytosol] + dGDP [cytosol]. (No3), encoded by NME5.
- 1.9841e-07 prot_Q9Y5B8 [extracellular] + pmet_HMR_4570 [cytosol] -> ATP [cytosol] + dGDP [cytosol]. (No4), encoded by NME7.
- 1.9841e-07 prot_O75414 [extracellular] + pmet_HMR_4570 [cytosol] -> ATP [cytosol] + dGDP [cytosol]. (No5), encoded by NME6.
- 1.9841e-07 prot_P15531 [extracellular] + pmet_HMR_4570 [cytosol] -> ATP [cytosol] + dGDP [cytosol]. (No6), encoded by NME1.
- 1.9841e-07 prot_P22392 [extracellular] + pmet_HMR_4570 [cytosol] -> ATP [cytosol] + dGDP [cytosol]. (No7), encoded by NME2.
- 5.787e-06 prot_P00491 [extracellular] + pmet_HMR_4603 [cytosol] -> deoxyguanosine [cytosol] + Pi [cytosol]. (No2), encoded by PNP.
- 0.00031211 prot_P00491 [extracellular] + pmet_HMR_4709_REV [cytosol] -> 2-deoxy-D-ribose-1-phosphate [cytosol] + hypoxanthine [cytosol]. (reversible) (No2), encoded by PNP.
- 2.5253e-06 prot_P00491 [extracellular] + pmet_HMR_4709 [cytosol] -> deoxyinosine [cytosol] + Pi [cytosol]. (No2), encoded by PNP.
- pmet_HMR_4010 [cytosol] + 9.6117e-07 prot_Q9H0P0 [extracellular] -> adenosine [cytosol] + Pi [cytosol]. (No2), encoded by NT5C3A.
- pmet_HMR_4010 [cytosol] + 5.5556e-06 prot_Q8TCD5 [extracellular] -> adenosine [cytosol] + Pi [cytosol]. (No3), encoded by NT5C.
- pmet_HMR_4010 [cytosol] + 9.6117e-07 prot_P21589 [extracellular] -> adenosine [cytosol] + Pi [cytosol]. (No4), encoded by NT5E.
- pmet_HMR_4010 [cytosol] + 9.6117e-07 prot_Q969T7 [extracellular] -> adenosine [cytosol] + Pi [cytosol]. (No5), encoded by NT5C3B.
- pmet_HMR_4010 [cytosol] + 9.6117e-07 prot_Q9NYW8 [extracellular] -> adenosine [cytosol] + Pi [cytosol]. (No6), encoded by RBAK.
- pmet_HMR_4010 [cytosol] + 5.5556e-06 prot_Q9NPB1 [extracellular] -> adenosine [cytosol] + Pi [cytosol]. (No7), encoded by NT5M.
- AMP + H2O -> pmet_HMR_4081 in the extracellular. (arm), encoded by NT5C2 or NT5C3A or NT5C or NT5E or NT5C3B or RBAK or NT5M.
- 9.6117e-07 prot_P49902 + pmet_HMR_4081 -> adenosine + Pi in the extracellular. (No1), encoded by NT5C2.
- adenosine + H2O + 1.5432e-06 prot_P00813 -> inosine + NH3 in the extracellular. (No1), encoded by ADA.
- 9.6117e-07 prot_Q9H0P0 + pmet_HMR_4081 -> adenosine + Pi in the extracellular. (No2), encoded by NT5C3A.
- 5.5556e-06 prot_Q8TCD5 + pmet_HMR_4081 -> adenosine + Pi in the extracellular. (No3), encoded by NT5C.
- 9.6117e-07 prot_P21589 + pmet_HMR_4081 -> adenosine + Pi in the extracellular. (No4), encoded by NT5E.
- 9.6117e-07 prot_Q969T7 + pmet_HMR_4081 -> adenosine + Pi in the extracellular. (No5), encoded by NT5C3B.
- 9.6117e-07 prot_Q9NYW8 + pmet_HMR_4081 -> adenosine + Pi in the extracellular. (No6), encoded by RBAK.
- 5.5556e-06 prot_Q9NPB1 + pmet_HMR_4081 -> adenosine + Pi in the extracellular. (No7), encoded by NT5M.
- AMP + H2O -> pmet_HMR_4082 in the mitochondria. (arm), encoded by NT5C2 or NT5C3A or NT5C or NT5E or NT5C3B or RBAK or NT5M.
- 9.6117e-07 prot_P49902 [extracellular] + pmet_HMR_4082 [mitochondria] -> adenosine [mitochondria] + Pi [mitochondria]. (No1), encoded by NT5C2.
- 9.6117e-07 prot_Q9H0P0 [extracellular] + pmet_HMR_4082 [mitochondria] -> adenosine [mitochondria] + Pi [mitochondria]. (No2), encoded by NT5C3A.
- 5.5556e-06 prot_Q8TCD5 [extracellular] + pmet_HMR_4082 [mitochondria] -> adenosine [mitochondria] + Pi [mitochondria]. (No3), encoded by NT5C.
- 9.6117e-07 prot_P21589 [extracellular] + pmet_HMR_4082 [mitochondria] -> adenosine [mitochondria] + Pi [mitochondria]. (No4), encoded by NT5E.
- 9.6117e-07 prot_Q969T7 [extracellular] + pmet_HMR_4082 [mitochondria] -> adenosine [mitochondria] + Pi [mitochondria]. (No5), encoded by NT5C3B.
- 9.6117e-07 prot_Q9NYW8 [extracellular] + pmet_HMR_4082 [mitochondria] -> adenosine [mitochondria] + Pi [mitochondria]. (No6), encoded by RBAK.
- 5.5556e-06 prot_Q9NPB1 [extracellular] + pmet_HMR_4082 [mitochondria] -> adenosine [mitochondria] + Pi [mitochondria]. (No7), encoded by NT5M.
- ADP [cytosol] + GDP [cytosol] + 2.1368e-06 prot_Q16774 [extracellular] -> ATP [cytosol] + GMP [cytosol]. (No1), encoded by GUK1.
- GTP -> pmet_HMR_4022 in the cytosol. (arm), encoded by ADCY7 or ADCY3 or NPR2 or ADCY9 or ADCY6.
- 8.1699e-06 prot_P51828 [extracellular] + pmet_HMR_4022 [cytosol] -> cGMP [cytosol] + PPi [cytosol]. (No1), encoded by ADCY7.
- cGMP + H2O -> pmet_HMR_4048 in the cytosol. (arm), encoded by PDE4A or PDE8A or ENSG00000112541 or PDE4D or PDE6B or IL18BP or PDE5A or PDE1C or PDE6D or PDE4B or PDE7A.
- 0.00023343 prot_P27815 [extracellular] + pmet_HMR_4048 [cytosol] -> GMP [cytosol] + H+ [cytosol]. (No1), encoded by PDE4A.
- 0.00023343 prot_O60658 [extracellular] + pmet_HMR_4048 [cytosol] -> GMP [cytosol] + H+ [cytosol]. (No2), encoded by PDE8A.
- 0.00012626 prot_Q9Y233 [extracellular] + pmet_HMR_4048 [cytosol] -> GMP [cytosol] + H+ [cytosol]. (No3), encoded by ENSG00000112541.
- 0.00023343 prot_Q08499 [extracellular] + pmet_HMR_4048 [cytosol] -> GMP [cytosol] + H+ [cytosol]. (No4), encoded by PDE4D.
- 0.00012626 prot_P35913 [extracellular] + pmet_HMR_4048 [cytosol] -> GMP [cytosol] + H+ [cytosol]. (No5), encoded by PDE6B.
- 0.00012626 prot_O95998 [extracellular] + pmet_HMR_4048 [cytosol] -> GMP [cytosol] + H+ [cytosol]. (No6), encoded by IL18BP.
- 0.00012626 prot_O76074 [extracellular] + pmet_HMR_4048 [cytosol] -> GMP [cytosol] + H+ [cytosol]. (No7), encoded by PDE5A.
- 4.1646e-07 prot_Q14123 [extracellular] + pmet_HMR_4048 [cytosol] -> GMP [cytosol] + H+ [cytosol]. (No8), encoded by PDE1C.
- 0.00012626 prot_O43924 [extracellular] + pmet_HMR_4048 [cytosol] -> GMP [cytosol] + H+ [cytosol]. (No9), encoded by PDE6D.
- 0.00023343 prot_Q07343 [extracellular] + pmet_HMR_4048 [cytosol] -> GMP [cytosol] + H+ [cytosol]. (No10), encoded by PDE4B.
- 0.00023343 prot_Q13946 [extracellular] + pmet_HMR_4048 [cytosol] -> GMP [cytosol] + H+ [cytosol]. (No11), encoded by PDE7A.
- 8.1699e-06 prot_O60266 [extracellular] + pmet_HMR_4022 [cytosol] -> cGMP [cytosol] + PPi [cytosol]. (No2), encoded by ADCY3.
- 9.6787e-06 prot_P20594 [extracellular] + pmet_HMR_4022 [cytosol] -> cGMP [cytosol] + PPi [cytosol]. (No3), encoded by NPR2.
- 8.1699e-06 prot_O60503 [extracellular] + pmet_HMR_4022 [cytosol] -> cGMP [cytosol] + PPi [cytosol]. (No4), encoded by ADCY9.
- 8.1699e-06 prot_O43306 [extracellular] + pmet_HMR_4022 [cytosol] -> cGMP [cytosol] + PPi [cytosol]. (No5), encoded by ADCY6.
- AMP + H2O -> pmet_HMR_4080 in the cytosol. (arm), encoded by AMPD2 or AMPD3.
- pmet_HMR_4080 [cytosol] + 3.1611e-08 prot_Q01433 [extracellular] -> IMP [cytosol] + NH3 [cytosol]. (No1), encoded by AMPD2.
- pmet_HMR_4080 [cytosol] + 3.1611e-08 prot_Q01432 [extracellular] -> IMP [cytosol] + NH3 [cytosol]. (No2), encoded by AMPD3.
- AMP [cytosol] + PPi [cytosol] + 0.02924 prot_P07741 [extracellular] -> adenine [cytosol] + PRPP [cytosol]. (No1), encoded by APRT.
- AMP + PPi + 0.02924 prot_P07741 -> adenine + PRPP in the extracellular. (No1), encoded by APRT.
- adenine + PRPP + 9.9206e-05 prot_P07741 -> AMP + PPi in the extracellular. (reversible) (No1), encoded by APRT.
- GDP + H2O -> pmet_HMR_4134 in the extracellular. (arm), encoded by ENTPD1 or CANT1 or ENTPD5 or ENTPD4 or ENTPD6.
- 2.6787e-06 prot_P49961 + pmet_HMR_4134 -> GMP + H+ + Pi in the extracellular. (No1), encoded by ENTPD1.
- GMP + H2O -> pmet_HMR_4450 in the extracellular. (arm), encoded by NT5C2 or NT5C3A or NT5C or NT5E or NT5C3B or RBAK or NT5M.
- 9.6117e-07 prot_P49902 + pmet_HMR_4450 -> guanosine + Pi in the extracellular. (No1), encoded by NT5C2.
- 9.6117e-07 prot_Q9H0P0 + pmet_HMR_4450 -> guanosine + Pi in the extracellular. (No2), encoded by NT5C3A.
- 2.8607e-07 prot_Q8TCD5 + pmet_HMR_4450 -> guanosine + Pi in the extracellular. (No3), encoded by NT5C.
- 9.6117e-07 prot_P21589 + pmet_HMR_4450 -> guanosine + Pi in the extracellular. (No4), encoded by NT5E.
- 9.6117e-07 prot_Q969T7 + pmet_HMR_4450 -> guanosine + Pi in the extracellular. (No5), encoded by NT5C3B.
- 2.8607e-07 prot_Q9NYW8 + pmet_HMR_4450 -> guanosine + Pi in the extracellular. (No6), encoded by RBAK.
- 2.8607e-07 prot_Q9NPB1 + pmet_HMR_4450 -> guanosine + Pi in the extracellular. (No7), encoded by NT5M.
- 1.1671e-06 prot_Q8WVQ1 + pmet_HMR_4134 -> GMP + H+ + Pi in the extracellular. (No2), encoded by CANT1.
- 7.2527e-08 prot_O75356 + pmet_HMR_4134 -> GMP + H+ + Pi in the extracellular. (No3), encoded by ENTPD5.
- 1.1671e-06 prot_Q9Y227 + pmet_HMR_4134 -> GMP + H+ + Pi in the extracellular. (No4), encoded by ENTPD4.
- 1.1671e-06 prot_O75354 + pmet_HMR_4134 -> GMP + H+ + Pi in the extracellular. (No5), encoded by ENTPD6.
- ADP [mitochondria] + GDP [mitochondria] + 2.1368e-06 prot_Q16774 [extracellular] -> ATP [mitochondria] + GMP [mitochondria]. (No1), encoded by GUK1.
- ADP + GMP + H+ -> ATP + guanosine in the mitochondria. HMR_4451 (EC 2.7.1.73), no gene assigned.
- ATP [mitochondria] + GMP [mitochondria] + 1.8519e-07 prot_Q16774 [extracellular] -> ADP [mitochondria] + GDP [mitochondria]. (reversible) (No1), encoded by GUK1.
- GTP [cytosol] + H2O [cytosol] + 4.2735e-07 prot_Q9BY32 [extracellular] -> GMP [cytosol] + H+ [cytosol] + PPi [cytosol]. (No1), encoded by ITPA.
- GDP [cytosol] + H+ [cytosol] + PEP [cytosol] + 2.5253e-06 prot_P14618 [extracellular] -> GTP [cytosol] + pyruvate [cytosol]. (No1), encoded by PKM.
- H2O + ITP + 2.638e-06 prot_P49961 -> H+ + IDP + Pi in the extracellular. (No1), encoded by ENTPD1.
- ATP + thioredoxin -> pmet_HMR_4611 in the cytosol. (arm), encoded by (TXN2 or TXN) and RRM2B and RRM1 and RRM2.
- pmet_HMR_4611 [cytosol] + 0.00095785 prot_Q99757 [extracellular] -> dATP [cytosol] + H2O [cytosol] + oxidized thioredoxin [cytosol]. (No1), encoded by TXN2.
- dATP + glucose -> pmet_HMR_4487 in the cytosol. (arm), encoded by HKDC1 or HK1 or HK2.
- 2.7503e-06 prot_Q2TB90 [extracellular] + pmet_HMR_4487 [cytosol] -> dADP [cytosol] + glucose-6-phosphate [cytosol] + H+ [cytosol]. (No1), encoded by HKDC1.
- dADP [cytosol] + H+ [cytosol] + PEP [cytosol] + 2.3501e-07 prot_P14618 [extracellular] -> dATP [cytosol] + pyruvate [cytosol]. (No1), encoded by PKM.
- dATP + fructose -> pmet_HMR_4489 in the cytosol. (arm), encoded by HKDC1 or HK1 or HK2.
- 2.7503e-06 prot_Q2TB90 [extracellular] + pmet_HMR_4489 [cytosol] -> dADP [cytosol] + fructose-6-phosphate [cytosol] + H+ [cytosol]. (No1), encoded by HKDC1.